Nucleotide salvage pathway in Streptococcus mitis SK1080
Subsystem of AGORA2 Streptococcus mitis SK1080, a genome-scale metabolic model of Streptococcus mitis SK1080, version 2.01. It holds 4 reactions and 7 genes.

1. Adenine Phosphoribosyltransferase (ADPT), EC 2.4.2.7, 2.4.2.8
   Adenine + 5-Phospho-alpha-D-ribose 1-diphosphate -> AMP + Diphosphate  (cytosol)
   Genes: HMPREF9957_RS09710 or KK076_RS07090 [WP_001049318.1]

2. Guanine Phosphoribosyltransferase (GUAPRT), EC 2.4.2.22, 2.4.2.7, 2.4.2.8
   Guanine + 5-Phospho-alpha-D-ribose 1-diphosphate -> GMP + Diphosphate  (cytosol)
   Genes: HMPREF9957_RS05190

3. Hypoxanthine Phosphoribosyltransferase (Hypoxanthine) (HXPRT), EC 2.4.2.8
   Hypoxanthine + 5-Phospho-alpha-D-ribose 1-diphosphate -> IMP + Diphosphate  (cytosol)
   Genes: HMPREF9957_RS05190

4. uracil phosphoribosyltransferase (UPPRT), EC 2.4.2.9
   5-Phospho-alpha-D-ribose 1-diphosphate + uracil -> Diphosphate + UMP  (cytosol)
   Genes: HMPREF9957_RS06465 and (HMPREF9957_RS10340 or WP_001167194.1 or HMPREF9957_RS06465 or upp [WP_000515974.1])